Pyruvate metabolism in Latilactobacillus curvatus
Subsystem of Latilactobacillus_curvatus_ELA204093_testmultiplegenomes (TheMEMOLab/SalmonMicrobialGenomeAtlas_SMGA), a genome-scale metabolic model of Latilactobacillus curvatus. It holds 17 reactions and 25 genes.

- Acetaldehyde + CoA + NAD+ ⇌ Acetyl-CoA + H+ + NADH in the cytosol. acetaldehyde dehydrogenase (acetylating) (EC 1.2.1.10), encoded by (Latilactobacillus_curvatus_ELA204093__testmultiplegenomes.RAST.CDS.759 or Latilactobacillus_curvatus_ELA204093__testmultiplegenomes.RAST.CDS.921 or Latilactobacillus_curvatus_ELA204093__testmultiplegenomes.RAST.CDS.1350) or Latilactobacillus_curvatus_ELA204093__testmultiplegenomes.RAST.CDS.759.
- Acetyl-CoA + phosphate ⇌ Acetyl phosphate + CoA in the cytosol. phosphotransacetylase (EC 2.3.1.8), encoded by Latilactobacillus_curvatus_ELA204093__testmultiplegenomes.RAST.CDS.1704.
- Acetate + ATP ⇌ Acetyl phosphate + ADP in the cytosol. acetate kinase (EC 2.7.2.1, 2.7.2.15), encoded by Latilactobacillus_curvatus_ELA204093__testmultiplegenomes.RAST.CDS.1660 or Latilactobacillus_curvatus_ELA204093__testmultiplegenomes.RAST.CDS.611 or Latilactobacillus_curvatus_ELA204093__testmultiplegenomes.RAST.CDS.133.
- Acetyl phosphate + H2O → Acetate + H+ + phosphate in the cytosol. acylphosphatase (2) (EC 3.6.1.7), encoded by Latilactobacillus_curvatus_ELA204093__testmultiplegenomes.RAST.CDS.1743.
- D-Glyceraldehyde + H+ + NADH ⇌ Glycerol + NAD+ in the cytosol. alcohol dehydrogenase (glycerol) (EC 1.1.1.21, 1.1.1.72), encoded by Latilactobacillus_curvatus_ELA204093__testmultiplegenomes.RAST.CDS.921 or Latilactobacillus_curvatus_ELA204093__testmultiplegenomes.RAST.CDS.1350 or Latilactobacillus_curvatus_ELA204093__testmultiplegenomes.RAST.CDS.759.
- H+ + NADH + Propanal ⇌ NAD+ + 1-Propanol in the cytosol. alcohol dehydrogenase Propanal, encoded by Latilactobacillus_curvatus_ELA204093__testmultiplegenomes.RAST.CDS.921 or Latilactobacillus_curvatus_ELA204093__testmultiplegenomes.RAST.CDS.1350 or Latilactobacillus_curvatus_ELA204093__testmultiplegenomes.RAST.CDS.759.
- glycerone + Phosphoenolpyruvate → Dihydroxyacetone phosphate + Pyruvate in the cytosol. Dihydroxyacetone phosphotransferase (EC 2.7.1.121), encoded by Latilactobacillus_curvatus_ELA204093__testmultiplegenomes.RAST.CDS.1824 or Latilactobacillus_curvatus_ELA204093__testmultiplegenomes.RAST.CDS.85 or Latilactobacillus_curvatus_ELA204093__testmultiplegenomes.RAST.CDS.85 or Latilactobacillus_curvatus_ELA204093__testmultiplegenomes.RAST.CDS.86 or Latilactobacillus_curvatus_ELA204093__testmultiplegenomes.RAST.CDS.87.
- Dihydroxyacetone phosphate → methylglyoxal + phosphate in the cytosol. Methylglyoxal Synthase (EC 4.2.3.3), encoded by Latilactobacillus_curvatus_ELA204093__testmultiplegenomes.RAST.CDS.1513.
- Reduced glutathione + methylglyoxal → (R)-S-lactoylglutathionate(1-) in the cytosol. Lactoylglutathione Lyase (EC 4.4.1.5), encoded by Latilactobacillus_curvatus_ELA204093__testmultiplegenomes.RAST.CDS.1084.
- 2-Oxobutanoate + H+ + Pyruvate → (S)-2-Aceto-2-hydroxybutanoate + CO2 in the cytosol. 2-aceto-2-hydroxybutanoate synthase (EC 2.2.1.6), encoded by Latilactobacillus_curvatus_ELA204093__testmultiplegenomes.RAST.CDS.1291.
- D-lactate + NAD+ ⇌ H+ + NADH + Pyruvate in the cytosol. D-Lactate Dehydrogenase (EC 1.1.1.28), encoded by Latilactobacillus_curvatus_ELA204093__testmultiplegenomes.RAST.CDS.1594.
- CoA + NAD+ + Pyruvate → Acetyl-CoA + CO2 + NADH in the cytosol. pyruvate dehydrogenase (EC 1.2.1, 1.2.1.51, 1.2.4.1), encoded by Latilactobacillus_curvatus_ELA204093__testmultiplegenomes.RAST.CDS.1184 or Latilactobacillus_curvatus_ELA204093__testmultiplegenomes.RAST.CDS.1185 or Latilactobacillus_curvatus_ELA204093__testmultiplegenomes.RAST.CDS.1187 or Latilactobacillus_curvatus_ELA204093__testmultiplegenomes.RAST.CDS.1186.
- CoA + Pyruvate → Acetyl-CoA + Formate in the cytosol. pyruvate formate lyase (EC 2.3.1.54), encoded by Latilactobacillus_curvatus_ELA204093__testmultiplegenomes.RAST.CDS.1299.
- H+ + O2 + phosphate + Pyruvate → Acetyl phosphate + CO2 + Hydrogen peroxide in the cytosol. pyruvate oxidase, encoded by Latilactobacillus_curvatus_ELA204093__testmultiplegenomes.RAST.CDS.1542 or Latilactobacillus_curvatus_ELA204093__testmultiplegenomes.RAST.CDS.284 or Latilactobacillus_curvatus_ELA204093__testmultiplegenomes.RAST.CDS.7.
- D-lactate + Ubiquinone-8 → Pyruvate + Ubiquinol-8 in the cytosol. D-lactate dehydrogenase, encoded by Latilactobacillus_curvatus_ELA204093__testmultiplegenomes.RAST.CDS.1594.
- L-lactate + Ubiquinone-8 → Pyruvate + Ubiquinol-8 in the cytosol. L-Lactate dehydrogenase (ubiquinone) (EC 1.1.2.3), encoded by Latilactobacillus_curvatus_ELA204093__testmultiplegenomes.RAST.CDS.46.
- L-lactate + Menaquinone 8 → Menaquinol 8 + Pyruvate in the cytosol. L-Lactate dehydrogenase (menaquinone) (EC 1.1.2.3), encoded by Latilactobacillus_curvatus_ELA204093__testmultiplegenomes.RAST.CDS.46.

Genes: Latilactobacillus_curvatus_ELA204093__testmultiplegenomes.RAST.CDS.759, Latilactobacillus_curvatus_ELA204093__testmultiplegenomes.RAST.CDS.921, Latilactobacillus_curvatus_ELA204093__testmultiplegenomes.RAST.CDS.1350, Latilactobacillus_curvatus_ELA204093__testmultiplegenomes.RAST.CDS.1291, Latilactobacillus_curvatus_ELA204093__testmultiplegenomes.RAST.CDS.1660, Latilactobacillus_curvatus_ELA204093__testmultiplegenomes.RAST.CDS.611, Latilactobacillus_curvatus_ELA204093__testmultiplegenomes.RAST.CDS.133, Latilactobacillus_curvatus_ELA204093__testmultiplegenomes.RAST.CDS.1743, Latilactobacillus_curvatus_ELA204093__testmultiplegenomes.RAST.CDS.1824, Latilactobacillus_curvatus_ELA204093__testmultiplegenomes.RAST.CDS.85, Latilactobacillus_curvatus_ELA204093__testmultiplegenomes.RAST.CDS.86, Latilactobacillus_curvatus_ELA204093__testmultiplegenomes.RAST.CDS.87, Latilactobacillus_curvatus_ELA204093__testmultiplegenomes.RAST.CDS.1594, Latilactobacillus_curvatus_ELA204093__testmultiplegenomes.RAST.CDS.1084, Latilactobacillus_curvatus_ELA204093__testmultiplegenomes.RAST.CDS.46, Latilactobacillus_curvatus_ELA204093__testmultiplegenomes.RAST.CDS.1513, Latilactobacillus_curvatus_ELA204093__testmultiplegenomes.RAST.CDS.1184, Latilactobacillus_curvatus_ELA204093__testmultiplegenomes.RAST.CDS.1185, Latilactobacillus_curvatus_ELA204093__testmultiplegenomes.RAST.CDS.1187, Latilactobacillus_curvatus_ELA204093__testmultiplegenomes.RAST.CDS.1186, Latilactobacillus_curvatus_ELA204093__testmultiplegenomes.RAST.CDS.1299, Latilactobacillus_curvatus_ELA204093__testmultiplegenomes.RAST.CDS.1704, Latilactobacillus_curvatus_ELA204093__testmultiplegenomes.RAST.CDS.1542, Latilactobacillus_curvatus_ELA204093__testmultiplegenomes.RAST.CDS.284, Latilactobacillus_curvatus_ELA204093__testmultiplegenomes.RAST.CDS.7